A KEGG organism pathway
Organism: Brevundimonas sp. DS20 (Prokaryotes > Bacteria > Alphaproteobacteria > Brevundimonas)
The steps and any description are KEGG's general ones. This genome's genes are matched to them by orthology.

Reaction sequence 1:
(1) Sulfate <=> Adenylyl sulfate. ATP + Sulfate <=> Diphosphate + Adenylyl sulfate (R00529, EC 2.7.7.4). Catalysed by bifunctional enzyme CysN/CysC: JL11_15635; sulfate adenylyltransferase subunit 2: JL11_15640.
(2) Adenylyl sulfate => 3'-Phosphoadenylyl sulfate. ATP + Adenylyl sulfate <=> ADP + 3'-Phosphoadenylyl sulfate (R00509, EC 2.7.1.25). Catalysed by bifunctional enzyme CysN/CysC: JL11_15635.
(3) 3'-Phosphoadenylyl sulfate => Sulfite. Thioredoxin + 3'-Phosphoadenylyl sulfate <=> Thioredoxin disulfide + Sulfite + Adenosine 3',5'-bisphosphate (R02021, EC 1.8.4.8). Catalysed by phosphoadenosine phosphosulfate reductase: JL11_15180.
(4) Sulfite <=> Hydrogen sulfide. Hydrogen sulfide + 3 NADP+ + 3 H2O <=> Sulfite + 3 NADPH + 3 H+ (R00858, EC 1.8.1.2). Catalysed by sulfite reductase (NADPH) flavoprotein alpha-component: JL11_00560; sulfite reductase (NADPH) hemoprotein beta-component: JL11_15185.

Further reactions:
3'-Phosphoadenylyl sulfate => Adenylyl sulfate. 3'-Phosphoadenylyl sulfate + H2O <=> Adenylyl sulfate + Orthophosphate (R00508, EC 3.1.3.7). Catalysed by 3'(2'), 5'-bisphosphate nucleotidase: JL11_00800.

Other genes on the map:
JL11_05535: cytochrome

The pathway described above: Sulfur metabolism - Brevundimonas sp. DS20
KEGG pathway brd00920
Class: Metabolism > Energy metabolism

Modules complete in this genome:
Cysteine biosynthesis, serine => cysteine (M00021)
Assimilatory sulfate reduction, sulfate => H2S (M00176)
